Path2Models BMID000000142090: Aflatoxin biosynthesis
Organism: Ralstonia solanacearum (strain Po82)
1 reaction and 4 genes.
The model assigns no subsystems; reactions are grouped by the KEGG pathway of their KEGG reaction, so a group may be only a fragment of its pathway. Arrows are two-way because the pipeline did not curate directions.

- H(+) + malonyl-CoA(5-) + ADP + phosphate <=> acetyl-CoA(4-) + ATP + bicarbonate in the intracellular. Acetyl-CoA:carbon-dioxide ligase (ADP-forming) (EC 6.4.1.2), encoded by RSPO_c00721 or RSPO_c00722 or RSPO_c01460 or RSPO_c02202. KEGG R00742.

Genes: RSPO_c00721, RSPO_c00722, RSPO_c01460, RSPO_c02202